Fatty acid degradation (mitochondrial) in Rhodotorula toruloides NP11 (part 3 of 3)
Subsystem of Rhodosporidium toruloides-GEM_v1.3.0 (SysBioChalmers/MESBcourse), a genome-scale metabolic model of Rhodotorula toruloides NP11. It holds 335 reactions and 18 genes.
The model file names no subsystems; reactions are grouped by the subsystem or pathway that their identifiers have in BiGG, VMH, KEGG or MetaCyc, so a group may be only a fragment of its pathway.

229. 2-enoyl-CoA hydratase (3-hydroxydecanoyl-CoA) (reversible), EC 4.2.1.119
   (R)-3-hydroxydecanoyl-CoA [mitochondrion] + 0.00778662 prot_M7WMF3 [cytoplasm] => trans-dec-2-enoyl-CoA [mitochondrion] + H2O [mitochondrion]
   Genes: RHTO_05407
   Rhea 31191;45992; KEGG R04744; MetaNetX MNXR97889;MNXR118943

230. acyl-CoA oxidase (decanoyl-CoA) (reversible), EC 1.3.3.6
   trans-dec-2-enoyl-CoA [mitochondrion] + 0.208415 prot_M7XPW4 [cytoplasm] + FADH2 [mitochondrion] => decanoyl-CoA [mitochondrion] + FAD [mitochondrion]
   Genes: RHTO_00397
   Rhea 28354; KEGG R04754; MetaNetX MNXR109095

231. acyl-CoA oxidase (decanoyl-CoA), EC 1.3.3.6
   decanoyl-CoA [mitochondrion] + 8.70606 prot_M7WUJ6 [cytoplasm] + FAD [mitochondrion] => trans-dec-2-enoyl-CoA [mitochondrion] + FADH2 [mitochondrion]
   Genes: RHTO_01625
   Rhea 28354; KEGG R04754; MetaNetX MNXR109095

232. acyl-CoA oxidase (decanoyl-CoA) (reversible), EC 1.3.3.6
   trans-dec-2-enoyl-CoA [mitochondrion] + 0.170773 prot_M7WUJ6 [cytoplasm] + FADH2 [mitochondrion] => decanoyl-CoA [mitochondrion] + FAD [mitochondrion]
   Genes: RHTO_01625
   Rhea 28354; KEGG R04754; MetaNetX MNXR109095

233. acyl-CoA oxidase (decanoyl-CoA), EC 1.3.3.6
   decanoyl-CoA [mitochondrion] + 2.76991 prot_M7XJM1 [cytoplasm] + FAD [mitochondrion] => trans-dec-2-enoyl-CoA [mitochondrion] + FADH2 [mitochondrion]
   Genes: RHTO_03594
   Rhea 28354; KEGG R04754; MetaNetX MNXR109095

234. acyl-CoA oxidase (decanoyl-CoA) (reversible), EC 1.3.3.6
   trans-dec-2-enoyl-CoA [mitochondrion] + 2.76991 prot_M7XJM1 [cytoplasm] + FADH2 [mitochondrion] => decanoyl-CoA [mitochondrion] + FAD [mitochondrion]
   Genes: RHTO_03594
   Rhea 28354; KEGG R04754; MetaNetX MNXR109095

235. acyl-CoA oxidase (decanoyl-CoA), EC 1.3.3.6
   decanoyl-CoA [mitochondrion] + 11.9067 prot_M7X256 [cytoplasm] + FAD [mitochondrion] => trans-dec-2-enoyl-CoA [mitochondrion] + FADH2 [mitochondrion]
   Genes: RHTO_04579
   Rhea 28354; KEGG R04754; MetaNetX MNXR109095

236. acyl-CoA oxidase (decanoyl-CoA) (reversible), EC 1.3.3.6
   trans-dec-2-enoyl-CoA [mitochondrion] + 0.233554 prot_M7X256 [cytoplasm] + FADH2 [mitochondrion] => decanoyl-CoA [mitochondrion] + FAD [mitochondrion]
   Genes: RHTO_04579
   Rhea 28354; KEGG R04754; MetaNetX MNXR109095

237. acyl-CoA oxidase (decanoyl-CoA), EC 1.3.3.6
   decanoyl-CoA [mitochondrion] + 8.14524 prot_M7X3A8 [cytoplasm] + FAD [mitochondrion] => trans-dec-2-enoyl-CoA [mitochondrion] + FADH2 [mitochondrion]
   Genes: RHTO_04971
   Rhea 28354; KEGG R04754; MetaNetX MNXR109095

238. acyl-CoA oxidase (decanoyl-CoA) (reversible), EC 1.3.3.6
   trans-dec-2-enoyl-CoA [mitochondrion] + 0.159772 prot_M7X3A8 [cytoplasm] + FADH2 [mitochondrion] => decanoyl-CoA [mitochondrion] + FAD [mitochondrion]
   Genes: RHTO_04971
   Rhea 28354; KEGG R04754; MetaNetX MNXR109095

239. acyl-CoA oxidase (decanoyl-CoA), EC 1.3.3.6
   decanoyl-CoA [mitochondrion] + 10.8112 prot_M7WL19 [cytoplasm] + FAD [mitochondrion] => trans-dec-2-enoyl-CoA [mitochondrion] + FADH2 [mitochondrion]
   Genes: RHTO_05797
   Rhea 28354; KEGG R04754; MetaNetX MNXR109095

240. acyl-CoA oxidase (decanoyl-CoA) (reversible), EC 1.3.3.6
   trans-dec-2-enoyl-CoA [mitochondrion] + 0.212066 prot_M7WL19 [cytoplasm] + FADH2 [mitochondrion] => decanoyl-CoA [mitochondrion] + FAD [mitochondrion]
   Genes: RHTO_05797
   Rhea 28354; KEGG R04754; MetaNetX MNXR109095

241. acyl-CoA oxidase (decanoyl-CoA), EC 1.3.3.6
   decanoyl-CoA [mitochondrion] + 10.531 prot_M7X450 [cytoplasm] + FAD [mitochondrion] => trans-dec-2-enoyl-CoA [mitochondrion] + FADH2 [mitochondrion]
   Genes: RHTO_05970
   Rhea 28354; KEGG R04754; MetaNetX MNXR109095

242. acyl-CoA oxidase (decanoyl-CoA) (reversible), EC 1.3.3.6
   trans-dec-2-enoyl-CoA [mitochondrion] + 0.206571 prot_M7X450 [cytoplasm] + FADH2 [mitochondrion] => decanoyl-CoA [mitochondrion] + FAD [mitochondrion]
   Genes: RHTO_05970
   Rhea 28354; KEGG R04754; MetaNetX MNXR109095

243. acyl-CoA oxidase (decanoyl-CoA), EC 1.3.3.6
   decanoyl-CoA [mitochondrion] + 9.26943 prot_M7XIH3 [cytoplasm] + FAD [mitochondrion] => trans-dec-2-enoyl-CoA [mitochondrion] + FADH2 [mitochondrion]
   Genes: RHTO_06738
   Rhea 28354; KEGG R04754; MetaNetX MNXR109095

244. acyl-CoA oxidase (decanoyl-CoA) (reversible), EC 1.3.3.6
   trans-dec-2-enoyl-CoA [mitochondrion] + 0.181823 prot_M7XIH3 [cytoplasm] + FADH2 [mitochondrion] => decanoyl-CoA [mitochondrion] + FAD [mitochondrion]
   Genes: RHTO_06738
   Rhea 28354; KEGG R04754; MetaNetX MNXR109095

245. 3-hydroxyacyl-CoA dehydrogenase (3-oxodecanoyl-CoA), EC 1.1.1.35
   (R)-3-hydroxydecanoyl-CoA [mitochondrion] + 0.000214829 prot_M7WEV1 [cytoplasm] + NAD [mitochondrion] => 3-oxodecanoyl-CoA [mitochondrion] + H+ [mitochondrion] + NADH [mitochondrion]
   Genes: RHTO_05520
   Rhea 31187;45832; KEGG R04743; MetaNetX MNXR100545;MNXR128400

246. 3-hydroxyacyl-CoA dehydrogenase (3-oxodecanoyl-CoA) (reversible), EC 1.1.1.35
   3-oxodecanoyl-CoA [mitochondrion] + 0.0191661 prot_M7WEV1 [cytoplasm] + H+ [mitochondrion] + NADH [mitochondrion] => (R)-3-hydroxydecanoyl-CoA [mitochondrion] + NAD [mitochondrion]
   Genes: RHTO_05520
   Rhea 31187;45832; KEGG R04743; MetaNetX MNXR100545;MNXR128400

247. acetyl-CoA C-acyltransferase (octanoyl-CoA), EC 2.3.1.16
   3-oxodecanoyl-CoA [mitochondrion] + 0.783371 prot_M7Y0E0 [cytoplasm] + coenzyme A [mitochondrion] => octanoyl-CoA [mitochondrion] + acetyl-CoA [mitochondrion]
   Genes: RHTO_00476
   Rhea 31087; KEGG R03778; MetaNetX MNXR95198

248. acetyl-CoA C-acyltransferase (octanoyl-CoA) (reversible), EC 2.3.1.16
   octanoyl-CoA [mitochondrion] + 8.28135 prot_M7Y0E0 [cytoplasm] + acetyl-CoA [mitochondrion] => 3-oxodecanoyl-CoA [mitochondrion] + coenzyme A [mitochondrion]
   Genes: RHTO_00476
   Rhea 31087; KEGG R03778; MetaNetX MNXR95198

249. acyl-CoA oxidase (octanoyl-CoA), EC 1.3.3.6
   octanoyl-CoA [mitochondrion] + 4.68484 prot_M7XPW4 [cytoplasm] + FAD [mitochondrion] => trans-oct-2-enoyl-CoA [mitochondrion] + FADH2 [mitochondrion]
   Genes: RHTO_00397
   Rhea 30943; KEGG R03777; MetaNetX MNXR95304

250. 2-enoyl-CoA hydratase (3-hydroxyoctanoyl-CoA), EC 4.2.1.119
   trans-oct-2-enoyl-CoA [mitochondrion] + 0.00779874 prot_M7XA05 [cytoplasm] + H2O [mitochondrion] => (R)-3-hydroxyoctanoyl-CoA [mitochondrion]
   Genes: RHTO_02517
   Rhea 40187; MetaNetX MNXR118594

251. 2-enoyl-CoA hydratase (3-hydroxyoctanoyl-CoA) (reversible), EC 4.2.1.119
   (R)-3-hydroxyoctanoyl-CoA [mitochondrion] + 0.00779874 prot_M7XA05 [cytoplasm] => trans-oct-2-enoyl-CoA [mitochondrion] + H2O [mitochondrion]
   Genes: RHTO_02517
   Rhea 40187; MetaNetX MNXR118594

252. 2-enoyl-CoA hydratase (3-hydroxyoctanoyl-CoA), EC 4.2.1.119
   trans-oct-2-enoyl-CoA [mitochondrion] + 0.00770934 prot_M7X774 [cytoplasm] + H2O [mitochondrion] => (R)-3-hydroxyoctanoyl-CoA [mitochondrion]
   Genes: RHTO_04298
   Rhea 40187; MetaNetX MNXR118594

253. 2-enoyl-CoA hydratase (3-hydroxyoctanoyl-CoA) (reversible), EC 4.2.1.119
   (R)-3-hydroxyoctanoyl-CoA [mitochondrion] + 0.00770934 prot_M7X774 [cytoplasm] => trans-oct-2-enoyl-CoA [mitochondrion] + H2O [mitochondrion]
   Genes: RHTO_04298
   Rhea 40187; MetaNetX MNXR118594

254. 2-enoyl-CoA hydratase (3-hydroxyoctanoyl-CoA), EC 4.2.1.119
   trans-oct-2-enoyl-CoA [mitochondrion] + 0.00778662 prot_M7WMF3 [cytoplasm] + H2O [mitochondrion] => (R)-3-hydroxyoctanoyl-CoA [mitochondrion]
   Genes: RHTO_05407
   Rhea 40187; MetaNetX MNXR118594

255. 2-enoyl-CoA hydratase (3-hydroxyoctanoyl-CoA) (reversible), EC 4.2.1.119
   (R)-3-hydroxyoctanoyl-CoA [mitochondrion] + 0.00778662 prot_M7WMF3 [cytoplasm] => trans-oct-2-enoyl-CoA [mitochondrion] + H2O [mitochondrion]
   Genes: RHTO_05407
   Rhea 40187; MetaNetX MNXR118594

256. acyl-CoA oxidase (octanoyl-CoA) (reversible), EC 1.3.3.6
   trans-oct-2-enoyl-CoA [mitochondrion] + 0.208415 prot_M7XPW4 [cytoplasm] + FADH2 [mitochondrion] => octanoyl-CoA [mitochondrion] + FAD [mitochondrion]
   Genes: RHTO_00397
   Rhea 30943; KEGG R03777; MetaNetX MNXR95304

257. acyl-CoA oxidase (octanoyl-CoA), EC 1.3.3.6
   octanoyl-CoA [mitochondrion] + 3.8387 prot_M7WUJ6 [cytoplasm] + FAD [mitochondrion] => trans-oct-2-enoyl-CoA [mitochondrion] + FADH2 [mitochondrion]
   Genes: RHTO_01625
   Rhea 30943; KEGG R03777; MetaNetX MNXR95304

258. acyl-CoA oxidase (octanoyl-CoA) (reversible), EC 1.3.3.6
   trans-oct-2-enoyl-CoA [mitochondrion] + 0.170773 prot_M7WUJ6 [cytoplasm] + FADH2 [mitochondrion] => octanoyl-CoA [mitochondrion] + FAD [mitochondrion]
   Genes: RHTO_01625
   Rhea 30943; KEGG R03777; MetaNetX MNXR95304

259. acyl-CoA oxidase (octanoyl-CoA), EC 1.3.3.6
   octanoyl-CoA [mitochondrion] + 2.76991 prot_M7XJM1 [cytoplasm] + FAD [mitochondrion] => trans-oct-2-enoyl-CoA [mitochondrion] + FADH2 [mitochondrion]
   Genes: RHTO_03594
   Rhea 30943; KEGG R03777; MetaNetX MNXR95304

260. acyl-CoA oxidase (octanoyl-CoA) (reversible), EC 1.3.3.6
   trans-oct-2-enoyl-CoA [mitochondrion] + 2.76991 prot_M7XJM1 [cytoplasm] + FADH2 [mitochondrion] => octanoyl-CoA [mitochondrion] + FAD [mitochondrion]
   Genes: RHTO_03594
   Rhea 30943; KEGG R03777; MetaNetX MNXR95304

261. acyl-CoA oxidase (octanoyl-CoA), EC 1.3.3.6
   octanoyl-CoA [mitochondrion] + 5.24992 prot_M7X256 [cytoplasm] + FAD [mitochondrion] => trans-oct-2-enoyl-CoA [mitochondrion] + FADH2 [mitochondrion]
   Genes: RHTO_04579
   Rhea 30943; KEGG R03777; MetaNetX MNXR95304

262. acyl-CoA oxidase (octanoyl-CoA) (reversible), EC 1.3.3.6
   trans-oct-2-enoyl-CoA [mitochondrion] + 0.233554 prot_M7X256 [cytoplasm] + FADH2 [mitochondrion] => octanoyl-CoA [mitochondrion] + FAD [mitochondrion]
   Genes: RHTO_04579
   Rhea 30943; KEGG R03777; MetaNetX MNXR95304

263. acyl-CoA oxidase (octanoyl-CoA), EC 1.3.3.6
   octanoyl-CoA [mitochondrion] + 3.59142 prot_M7X3A8 [cytoplasm] + FAD [mitochondrion] => trans-oct-2-enoyl-CoA [mitochondrion] + FADH2 [mitochondrion]
   Genes: RHTO_04971
   Rhea 30943; KEGG R03777; MetaNetX MNXR95304

264. acyl-CoA oxidase (octanoyl-CoA) (reversible), EC 1.3.3.6
   trans-oct-2-enoyl-CoA [mitochondrion] + 0.159772 prot_M7X3A8 [cytoplasm] + FADH2 [mitochondrion] => octanoyl-CoA [mitochondrion] + FAD [mitochondrion]
   Genes: RHTO_04971
   Rhea 30943; KEGG R03777; MetaNetX MNXR95304

265. acyl-CoA oxidase (octanoyl-CoA), EC 1.3.3.6
   octanoyl-CoA [mitochondrion] + 4.76689 prot_M7WL19 [cytoplasm] + FAD [mitochondrion] => trans-oct-2-enoyl-CoA [mitochondrion] + FADH2 [mitochondrion]
   Genes: RHTO_05797
   Rhea 30943; KEGG R03777; MetaNetX MNXR95304

266. acyl-CoA oxidase (octanoyl-CoA) (reversible), EC 1.3.3.6
   trans-oct-2-enoyl-CoA [mitochondrion] + 0.212066 prot_M7WL19 [cytoplasm] + FADH2 [mitochondrion] => octanoyl-CoA [mitochondrion] + FAD [mitochondrion]
   Genes: RHTO_05797
   Rhea 30943; KEGG R03777; MetaNetX MNXR95304

267. acyl-CoA oxidase (octanoyl-CoA), EC 1.3.3.6
   octanoyl-CoA [mitochondrion] + 4.64337 prot_M7X450 [cytoplasm] + FAD [mitochondrion] => trans-oct-2-enoyl-CoA [mitochondrion] + FADH2 [mitochondrion]
   Genes: RHTO_05970
   Rhea 30943; KEGG R03777; MetaNetX MNXR95304

268. acyl-CoA oxidase (octanoyl-CoA) (reversible), EC 1.3.3.6
   trans-oct-2-enoyl-CoA [mitochondrion] + 0.206571 prot_M7X450 [cytoplasm] + FADH2 [mitochondrion] => octanoyl-CoA [mitochondrion] + FAD [mitochondrion]
   Genes: RHTO_05970
   Rhea 30943; KEGG R03777; MetaNetX MNXR95304

269. acyl-CoA oxidase (octanoyl-CoA), EC 1.3.3.6
   octanoyl-CoA [mitochondrion] + 4.0871 prot_M7XIH3 [cytoplasm] + FAD [mitochondrion] => trans-oct-2-enoyl-CoA [mitochondrion] + FADH2 [mitochondrion]
   Genes: RHTO_06738
   Rhea 30943; KEGG R03777; MetaNetX MNXR95304

270. acyl-CoA oxidase (octanoyl-CoA) (reversible), EC 1.3.3.6
   trans-oct-2-enoyl-CoA [mitochondrion] + 0.181823 prot_M7XIH3 [cytoplasm] + FADH2 [mitochondrion] => octanoyl-CoA [mitochondrion] + FAD [mitochondrion]
   Genes: RHTO_06738
   Rhea 30943; KEGG R03777; MetaNetX MNXR95304

271. 3-hydroxyacyl-CoA dehydrogenase (3-oxooctanoyl-CoA), EC 1.1.1.35
   (R)-3-hydroxyoctanoyl-CoA [mitochondrion] + 0.000214829 prot_M7WEV1 [cytoplasm] + NAD [mitochondrion] => 3-oxooctanoyl-CoA [mitochondrion] + H+ [mitochondrion] + NADH [mitochondrion]
   Genes: RHTO_05520
   Rhea 40191; MetaNetX MNXR118593

272. 3-hydroxyacyl-CoA dehydrogenase (3-oxooctanoyl-CoA) (reversible), EC 1.1.1.35
   3-oxooctanoyl-CoA [mitochondrion] + 0.0191661 prot_M7WEV1 [cytoplasm] + H+ [mitochondrion] + NADH [mitochondrion] => (R)-3-hydroxyoctanoyl-CoA [mitochondrion] + NAD [mitochondrion]
   Genes: RHTO_05520
   Rhea 40191; MetaNetX MNXR118593

273. acetyl-CoA C-acyltransferase (hexanoyl-CoA), EC 2.3.1.16
   3-oxooctanoyl-CoA [mitochondrion] + 0.783371 prot_M7Y0E0 [cytoplasm] + coenzyme A [mitochondrion] => hexanoyl-CoA [mitochondrion] + acetyl-CoA [mitochondrion]
   Genes: RHTO_00476
   Rhea 31203; KEGG R04747; MetaNetX MNXR109092

274. acetyl-CoA C-acyltransferase (hexanoyl-CoA) (reversible), EC 2.3.1.16
   hexanoyl-CoA [mitochondrion] + 8.28135 prot_M7Y0E0 [cytoplasm] + acetyl-CoA [mitochondrion] => 3-oxooctanoyl-CoA [mitochondrion] + coenzyme A [mitochondrion]
   Genes: RHTO_00476
   Rhea 31203; KEGG R04747; MetaNetX MNXR109092

275. acyl-CoA oxidase (hexanoyl-CoA), EC 1.3.3.6
   hexanoyl-CoA [mitochondrion] + 1.89248 prot_M7XPW4 [cytoplasm] + FAD [mitochondrion] => trans-hex-2-enoyl-CoA [mitochondrion] + FADH2 [mitochondrion]
   Genes: RHTO_00397
   Rhea 31207; KEGG R04751; MetaNetX MNXR109093

276. 2-enoyl-CoA hydratase (3-hydroxyhexanoyl-CoA), EC 4.2.1.119
   trans-hex-2-enoyl-CoA [mitochondrion] + 0.00779874 prot_M7XA05 [cytoplasm] + H2O [mitochondrion] => (R)-3-hydroxyhexanoyl-CoA [mitochondrion]
   Genes: RHTO_02517
   Rhea 46720; MetaNetX MNXR128558

277. 2-enoyl-CoA hydratase (3-hydroxyhexanoyl-CoA) (reversible), EC 4.2.1.119
   (R)-3-hydroxyhexanoyl-CoA [mitochondrion] + 0.00779874 prot_M7XA05 [cytoplasm] => trans-hex-2-enoyl-CoA [mitochondrion] + H2O [mitochondrion]
   Genes: RHTO_02517
   Rhea 46720; MetaNetX MNXR128558

278. 2-enoyl-CoA hydratase (3-hydroxyhexanoyl-CoA), EC 4.2.1.119
   trans-hex-2-enoyl-CoA [mitochondrion] + 0.00770934 prot_M7X774 [cytoplasm] + H2O [mitochondrion] => (R)-3-hydroxyhexanoyl-CoA [mitochondrion]
   Genes: RHTO_04298
   Rhea 46720; MetaNetX MNXR128558

279. 2-enoyl-CoA hydratase (3-hydroxyhexanoyl-CoA) (reversible), EC 4.2.1.119
   (R)-3-hydroxyhexanoyl-CoA [mitochondrion] + 0.00770934 prot_M7X774 [cytoplasm] => trans-hex-2-enoyl-CoA [mitochondrion] + H2O [mitochondrion]
   Genes: RHTO_04298
   Rhea 46720; MetaNetX MNXR128558

280. 2-enoyl-CoA hydratase (3-hydroxyhexanoyl-CoA), EC 4.2.1.119
   trans-hex-2-enoyl-CoA [mitochondrion] + 0.00778662 prot_M7WMF3 [cytoplasm] + H2O [mitochondrion] => (R)-3-hydroxyhexanoyl-CoA [mitochondrion]
   Genes: RHTO_05407
   Rhea 46720; MetaNetX MNXR128558

281. 2-enoyl-CoA hydratase (3-hydroxyhexanoyl-CoA) (reversible), EC 4.2.1.119
   (R)-3-hydroxyhexanoyl-CoA [mitochondrion] + 0.00778662 prot_M7WMF3 [cytoplasm] => trans-hex-2-enoyl-CoA [mitochondrion] + H2O [mitochondrion]
   Genes: RHTO_05407
   Rhea 46720; MetaNetX MNXR128558

282. acyl-CoA oxidase (hexanoyl-CoA) (reversible), EC 1.3.3.6
   trans-hex-2-enoyl-CoA [mitochondrion] + 0.208415 prot_M7XPW4 [cytoplasm] + FADH2 [mitochondrion] => hexanoyl-CoA [mitochondrion] + FAD [mitochondrion]
   Genes: RHTO_00397
   Rhea 31207; KEGG R04751; MetaNetX MNXR109093

283. acyl-CoA oxidase (hexanoyl-CoA), EC 1.3.3.6
   hexanoyl-CoA [mitochondrion] + 1.55067 prot_M7WUJ6 [cytoplasm] + FAD [mitochondrion] => trans-hex-2-enoyl-CoA [mitochondrion] + FADH2 [mitochondrion]
   Genes: RHTO_01625
   Rhea 31207; KEGG R04751; MetaNetX MNXR109093

284. acyl-CoA oxidase (hexanoyl-CoA) (reversible), EC 1.3.3.6
   trans-hex-2-enoyl-CoA [mitochondrion] + 0.170773 prot_M7WUJ6 [cytoplasm] + FADH2 [mitochondrion] => hexanoyl-CoA [mitochondrion] + FAD [mitochondrion]
   Genes: RHTO_01625
   Rhea 31207; KEGG R04751; MetaNetX MNXR109093

285. acyl-CoA oxidase (hexanoyl-CoA), EC 1.3.3.6
   hexanoyl-CoA [mitochondrion] + 2.76991 prot_M7XJM1 [cytoplasm] + FAD [mitochondrion] => trans-hex-2-enoyl-CoA [mitochondrion] + FADH2 [mitochondrion]
   Genes: RHTO_03594
   Rhea 31207; KEGG R04751; MetaNetX MNXR109093

286. acyl-CoA oxidase (hexanoyl-CoA) (reversible), EC 1.3.3.6
   trans-hex-2-enoyl-CoA [mitochondrion] + 2.76991 prot_M7XJM1 [cytoplasm] + FADH2 [mitochondrion] => hexanoyl-CoA [mitochondrion] + FAD [mitochondrion]
   Genes: RHTO_03594
   Rhea 31207; KEGG R04751; MetaNetX MNXR109093

287. acyl-CoA oxidase (hexanoyl-CoA), EC 1.3.3.6
   hexanoyl-CoA [mitochondrion] + 2.12075 prot_M7X256 [cytoplasm] + FAD [mitochondrion] => trans-hex-2-enoyl-CoA [mitochondrion] + FADH2 [mitochondrion]
   Genes: RHTO_04579
   Rhea 31207; KEGG R04751; MetaNetX MNXR109093

288. acyl-CoA oxidase (hexanoyl-CoA) (reversible), EC 1.3.3.6
   trans-hex-2-enoyl-CoA [mitochondrion] + 0.233554 prot_M7X256 [cytoplasm] + FADH2 [mitochondrion] => hexanoyl-CoA [mitochondrion] + FAD [mitochondrion]
   Genes: RHTO_04579
   Rhea 31207; KEGG R04751; MetaNetX MNXR109093

289. acyl-CoA oxidase (hexanoyl-CoA), EC 1.3.3.6
   hexanoyl-CoA [mitochondrion] + 1.45078 prot_M7X3A8 [cytoplasm] + FAD [mitochondrion] => trans-hex-2-enoyl-CoA [mitochondrion] + FADH2 [mitochondrion]
   Genes: RHTO_04971
   Rhea 31207; KEGG R04751; MetaNetX MNXR109093

290. acyl-CoA oxidase (hexanoyl-CoA) (reversible), EC 1.3.3.6
   trans-hex-2-enoyl-CoA [mitochondrion] + 0.159772 prot_M7X3A8 [cytoplasm] + FADH2 [mitochondrion] => hexanoyl-CoA [mitochondrion] + FAD [mitochondrion]
   Genes: RHTO_04971
   Rhea 31207; KEGG R04751; MetaNetX MNXR109093

291. acyl-CoA oxidase (hexanoyl-CoA), EC 1.3.3.6
   hexanoyl-CoA [mitochondrion] + 1.92562 prot_M7WL19 [cytoplasm] + FAD [mitochondrion] => trans-hex-2-enoyl-CoA [mitochondrion] + FADH2 [mitochondrion]
   Genes: RHTO_05797
   Rhea 31207; KEGG R04751; MetaNetX MNXR109093

292. acyl-CoA oxidase (hexanoyl-CoA) (reversible), EC 1.3.3.6
   trans-hex-2-enoyl-CoA [mitochondrion] + 0.212066 prot_M7WL19 [cytoplasm] + FADH2 [mitochondrion] => hexanoyl-CoA [mitochondrion] + FAD [mitochondrion]
   Genes: RHTO_05797
   Rhea 31207; KEGG R04751; MetaNetX MNXR109093

293. acyl-CoA oxidase (hexanoyl-CoA), EC 1.3.3.6
   hexanoyl-CoA [mitochondrion] + 1.87573 prot_M7X450 [cytoplasm] + FAD [mitochondrion] => trans-hex-2-enoyl-CoA [mitochondrion] + FADH2 [mitochondrion]
   Genes: RHTO_05970
   Rhea 31207; KEGG R04751; MetaNetX MNXR109093

294. acyl-CoA oxidase (hexanoyl-CoA) (reversible), EC 1.3.3.6
   trans-hex-2-enoyl-CoA [mitochondrion] + 0.206571 prot_M7X450 [cytoplasm] + FADH2 [mitochondrion] => hexanoyl-CoA [mitochondrion] + FAD [mitochondrion]
   Genes: RHTO_05970
   Rhea 31207; KEGG R04751; MetaNetX MNXR109093

295. acyl-CoA oxidase (hexanoyl-CoA), EC 1.3.3.6
   hexanoyl-CoA [mitochondrion] + 1.65102 prot_M7XIH3 [cytoplasm] + FAD [mitochondrion] => trans-hex-2-enoyl-CoA [mitochondrion] + FADH2 [mitochondrion]
   Genes: RHTO_06738
   Rhea 31207; KEGG R04751; MetaNetX MNXR109093

296. acyl-CoA oxidase (hexanoyl-CoA) (reversible), EC 1.3.3.6
   trans-hex-2-enoyl-CoA [mitochondrion] + 0.181823 prot_M7XIH3 [cytoplasm] + FADH2 [mitochondrion] => hexanoyl-CoA [mitochondrion] + FAD [mitochondrion]
   Genes: RHTO_06738
   Rhea 31207; KEGG R04751; MetaNetX MNXR109093

297. 3-hydroxyacyl-CoA dehydrogenase (3-oxohexanoyl-CoA), EC 1.1.1.35
   (R)-3-hydroxyhexanoyl-CoA [mitochondrion] + 0.000214829 prot_M7WEV1 [cytoplasm] + NAD [mitochondrion] => 3-oxohexanoyl-CoA [mitochondrion] + H+ [mitochondrion] + NADH [mitochondrion]
   Genes: RHTO_05520
   Rhea 45828; MetaNetX MNXR128399

298. 3-hydroxyacyl-CoA dehydrogenase (3-oxohexanoyl-CoA) (reversible), EC 1.1.1.35
   3-oxohexanoyl-CoA [mitochondrion] + 0.0191661 prot_M7WEV1 [cytoplasm] + H+ [mitochondrion] + NADH [mitochondrion] => (R)-3-hydroxyhexanoyl-CoA [mitochondrion] + NAD [mitochondrion]
   Genes: RHTO_05520
   Rhea 45828; MetaNetX MNXR128399

299. acetyl-CoA C-acyltransferase (butanoyl-CoA), EC 2.3.1.16
   3-oxohexanoyl-CoA [mitochondrion] + 0.783371 prot_M7Y0E0 [cytoplasm] + coenzyme A [mitochondrion] => butanoyl-CoA [mitochondrion] + acetyl-CoA [mitochondrion]
   Genes: RHTO_00476
   Rhea 31111; KEGG R01177; MetaNetX MNXR95196

300. acetyl-CoA C-acyltransferase (butanoyl-CoA) (reversible), EC 2.3.1.16
   butanoyl-CoA [mitochondrion] + 8.28135 prot_M7Y0E0 [cytoplasm] + acetyl-CoA [mitochondrion] => 3-oxohexanoyl-CoA [mitochondrion] + coenzyme A [mitochondrion]
   Genes: RHTO_00476
   Rhea 31111; KEGG R01177; MetaNetX MNXR95196

301. acyl-CoA oxidase (butanoyl-CoA), EC 1.3.3.6
   butanoyl-CoA [mitochondrion] + 0.208415 prot_M7XPW4 [cytoplasm] + FAD [mitochondrion] => trans-but-2-enoyl-CoA [mitochondrion] + FADH2 [mitochondrion]
   Genes: RHTO_00397
   Rhea 24004; KEGG R01175; MetaNetX MNXR95302

302. 2-enoyl-CoA hydratase (3-hydroxybutanoyl-CoA), EC 4.2.1.119
   trans-but-2-enoyl-CoA [mitochondrion] + 0.00779874 prot_M7XA05 [cytoplasm] + H2O [mitochondrion] => (R)-3-hydroxybutanoyl-CoA [mitochondrion]
   Genes: RHTO_02517
   Rhea 17849; KEGG R03027; MetaNetX MNXR107898

303. 2-enoyl-CoA hydratase (3-hydroxybutanoyl-CoA) (reversible), EC 4.2.1.119
   (R)-3-hydroxybutanoyl-CoA [mitochondrion] + 0.00779874 prot_M7XA05 [cytoplasm] => trans-but-2-enoyl-CoA [mitochondrion] + H2O [mitochondrion]
   Genes: RHTO_02517
   Rhea 17849; KEGG R03027; MetaNetX MNXR107898

304. 2-enoyl-CoA hydratase (3-hydroxybutanoyl-CoA), EC 4.2.1.119
   trans-but-2-enoyl-CoA [mitochondrion] + 0.00770934 prot_M7X774 [cytoplasm] + H2O [mitochondrion] => (R)-3-hydroxybutanoyl-CoA [mitochondrion]
   Genes: RHTO_04298
   Rhea 17849; KEGG R03027; MetaNetX MNXR107898

305. 2-enoyl-CoA hydratase (3-hydroxybutanoyl-CoA) (reversible), EC 4.2.1.119
   (R)-3-hydroxybutanoyl-CoA [mitochondrion] + 0.00770934 prot_M7X774 [cytoplasm] => trans-but-2-enoyl-CoA [mitochondrion] + H2O [mitochondrion]
   Genes: RHTO_04298
   Rhea 17849; KEGG R03027; MetaNetX MNXR107898

306. 2-enoyl-CoA hydratase (3-hydroxybutanoyl-CoA), EC 4.2.1.119
   trans-but-2-enoyl-CoA [mitochondrion] + 0.00778662 prot_M7WMF3 [cytoplasm] + H2O [mitochondrion] => (R)-3-hydroxybutanoyl-CoA [mitochondrion]
   Genes: RHTO_05407
   Rhea 17849; KEGG R03027; MetaNetX MNXR107898

307. 2-enoyl-CoA hydratase (3-hydroxybutanoyl-CoA) (reversible), EC 4.2.1.119
   (R)-3-hydroxybutanoyl-CoA [mitochondrion] + 0.00778662 prot_M7WMF3 [cytoplasm] => trans-but-2-enoyl-CoA [mitochondrion] + H2O [mitochondrion]
   Genes: RHTO_05407
   Rhea 17849; KEGG R03027; MetaNetX MNXR107898

308. acyl-CoA oxidase (butanoyl-CoA) (reversible), EC 1.3.3.6
   trans-but-2-enoyl-CoA [mitochondrion] + 0.208415 prot_M7XPW4 [cytoplasm] + FADH2 [mitochondrion] => butanoyl-CoA [mitochondrion] + FAD [mitochondrion]
   Genes: RHTO_00397
   Rhea 24004; KEGG R01175; MetaNetX MNXR95302

309. acyl-CoA oxidase (butanoyl-CoA), EC 1.3.3.6
   butanoyl-CoA [mitochondrion] + 0.170773 prot_M7WUJ6 [cytoplasm] + FAD [mitochondrion] => trans-but-2-enoyl-CoA [mitochondrion] + FADH2 [mitochondrion]
   Genes: RHTO_01625
   Rhea 24004; KEGG R01175; MetaNetX MNXR95302

310. acyl-CoA oxidase (butanoyl-CoA) (reversible), EC 1.3.3.6
   trans-but-2-enoyl-CoA [mitochondrion] + 0.170773 prot_M7WUJ6 [cytoplasm] + FADH2 [mitochondrion] => butanoyl-CoA [mitochondrion] + FAD [mitochondrion]
   Genes: RHTO_01625
   Rhea 24004; KEGG R01175; MetaNetX MNXR95302

311. acyl-CoA oxidase (butanoyl-CoA), EC 1.3.3.6
   butanoyl-CoA [mitochondrion] + 2.76991 prot_M7XJM1 [cytoplasm] + FAD [mitochondrion] => trans-but-2-enoyl-CoA [mitochondrion] + FADH2 [mitochondrion]
   Genes: RHTO_03594
   Rhea 24004; KEGG R01175; MetaNetX MNXR95302

312. acyl-CoA oxidase (butanoyl-CoA) (reversible), EC 1.3.3.6
   trans-but-2-enoyl-CoA [mitochondrion] + 2.76991 prot_M7XJM1 [cytoplasm] + FADH2 [mitochondrion] => butanoyl-CoA [mitochondrion] + FAD [mitochondrion]
   Genes: RHTO_03594
   Rhea 24004; KEGG R01175; MetaNetX MNXR95302

313. acyl-CoA oxidase (butanoyl-CoA), EC 1.3.3.6
   butanoyl-CoA [mitochondrion] + 0.233554 prot_M7X256 [cytoplasm] + FAD [mitochondrion] => trans-but-2-enoyl-CoA [mitochondrion] + FADH2 [mitochondrion]
   Genes: RHTO_04579
   Rhea 24004; KEGG R01175; MetaNetX MNXR95302

314. acyl-CoA oxidase (butanoyl-CoA) (reversible), EC 1.3.3.6
   trans-but-2-enoyl-CoA [mitochondrion] + 0.233554 prot_M7X256 [cytoplasm] + FADH2 [mitochondrion] => butanoyl-CoA [mitochondrion] + FAD [mitochondrion]
   Genes: RHTO_04579
   Rhea 24004; KEGG R01175; MetaNetX MNXR95302

315. acyl-CoA oxidase (butanoyl-CoA), EC 1.3.3.6
   butanoyl-CoA [mitochondrion] + 0.159772 prot_M7X3A8 [cytoplasm] + FAD [mitochondrion] => trans-but-2-enoyl-CoA [mitochondrion] + FADH2 [mitochondrion]
   Genes: RHTO_04971
   Rhea 24004; KEGG R01175; MetaNetX MNXR95302

316. acyl-CoA oxidase (butanoyl-CoA) (reversible), EC 1.3.3.6
   trans-but-2-enoyl-CoA [mitochondrion] + 0.159772 prot_M7X3A8 [cytoplasm] + FADH2 [mitochondrion] => butanoyl-CoA [mitochondrion] + FAD [mitochondrion]
   Genes: RHTO_04971
   Rhea 24004; KEGG R01175; MetaNetX MNXR95302

317. acyl-CoA oxidase (butanoyl-CoA), EC 1.3.3.6
   butanoyl-CoA [mitochondrion] + 0.212066 prot_M7WL19 [cytoplasm] + FAD [mitochondrion] => trans-but-2-enoyl-CoA [mitochondrion] + FADH2 [mitochondrion]
   Genes: RHTO_05797
   Rhea 24004; KEGG R01175; MetaNetX MNXR95302

318. acyl-CoA oxidase (butanoyl-CoA) (reversible), EC 1.3.3.6
   trans-but-2-enoyl-CoA [mitochondrion] + 0.212066 prot_M7WL19 [cytoplasm] + FADH2 [mitochondrion] => butanoyl-CoA [mitochondrion] + FAD [mitochondrion]
   Genes: RHTO_05797
   Rhea 24004; KEGG R01175; MetaNetX MNXR95302

319. acyl-CoA oxidase (butanoyl-CoA), EC 1.3.3.6
   butanoyl-CoA [mitochondrion] + 0.206571 prot_M7X450 [cytoplasm] + FAD [mitochondrion] => trans-but-2-enoyl-CoA [mitochondrion] + FADH2 [mitochondrion]
   Genes: RHTO_05970
   Rhea 24004; KEGG R01175; MetaNetX MNXR95302

320. acyl-CoA oxidase (butanoyl-CoA) (reversible), EC 1.3.3.6
   trans-but-2-enoyl-CoA [mitochondrion] + 0.206571 prot_M7X450 [cytoplasm] + FADH2 [mitochondrion] => butanoyl-CoA [mitochondrion] + FAD [mitochondrion]
   Genes: RHTO_05970
   Rhea 24004; KEGG R01175; MetaNetX MNXR95302

321. acyl-CoA oxidase (butanoyl-CoA), EC 1.3.3.6
   butanoyl-CoA [mitochondrion] + 0.181823 prot_M7XIH3 [cytoplasm] + FAD [mitochondrion] => trans-but-2-enoyl-CoA [mitochondrion] + FADH2 [mitochondrion]
   Genes: RHTO_06738
   Rhea 24004; KEGG R01175; MetaNetX MNXR95302

322. acyl-CoA oxidase (butanoyl-CoA) (reversible), EC 1.3.3.6
   trans-but-2-enoyl-CoA [mitochondrion] + 0.181823 prot_M7XIH3 [cytoplasm] + FADH2 [mitochondrion] => butanoyl-CoA [mitochondrion] + FAD [mitochondrion]
   Genes: RHTO_06738
   Rhea 24004; KEGG R01175; MetaNetX MNXR95302

323. 3-hydroxyacyl-CoA dehydrogenase (3-oxobutanoyl-CoA), EC 1.1.1.35
   (R)-3-hydroxybutanoyl-CoA [mitochondrion] + 0.000214829 prot_M7WEV1 [cytoplasm] + NAD [mitochondrion] => acetoacetyl-CoA [mitochondrion] + H+ [mitochondrion] + NADH [mitochondrion]
   Genes: RHTO_05520
   MetaNetX MNXR137466

324. 3-hydroxyacyl-CoA dehydrogenase (3-oxobutanoyl-CoA) (reversible), EC 1.1.1.35
   0.000214829 prot_M7WEV1 [cytoplasm] + acetoacetyl-CoA [mitochondrion] + H+ [mitochondrion] + NADH [mitochondrion] => (R)-3-hydroxybutanoyl-CoA [mitochondrion] + NAD [mitochondrion]
   Genes: RHTO_05520
   MetaNetX MNXR137466

325. acetyl-CoA C-acyltransferase (acetyl-CoA), EC 2.3.1.16
   0.783371 prot_M7Y0E0 [cytoplasm] + acetoacetyl-CoA [mitochondrion] + coenzyme A [mitochondrion] => 2 acetyl-CoA [mitochondrion]
   Genes: RHTO_00476
   Rhea 21036; KEGG R00238; MetaNetX MNXR95194

326. cytoplasmatic carnitine acyltransferase (C18:0), EC 2.3.1.7
   0.237195 prot_M7WLQ0 + (R)-carnitine + stearoyl-CoA => O-stearoylcarnitine + coenzyme A  (cytoplasm)
   Genes: RHTO_01903

327. cytoplasmatic carnitine acyltransferase (C20:0), EC 2.3.1.7
   0.237195 prot_M7WLQ0 + (R)-carnitine + icosanoyl-CoA => O-icosanoylcarnitine + coenzyme A  (cytoplasm)
   Genes: RHTO_01903

328. cytoplasmatic carnitine acyltransferase (C22:0), EC 2.3.1.7
   0.237195 prot_M7WLQ0 + (R)-carnitine + docosanoyl-CoA => O-docosanoylcarnitine + coenzyme A  (cytoplasm)
   Genes: RHTO_01903

329. cytoplasmatic carnitine acyltransferase (C24:0), EC 2.3.1.7
   0.237195 prot_M7WLQ0 + (R)-carnitine + tetracosanoyl-CoA => O-tetracosanoylcarnitine + coenzyme A  (cytoplasm)
   Genes: RHTO_01903

330. cytoplasmatic carnitine acyltransferase (C26:0), EC 2.3.1.7
   0.237195 prot_M7WLQ0 + (R)-carnitine + hexacosanoyl-CoA => O-hexacosanoylcarnitine + coenzyme A  (cytoplasm)
   Genes: RHTO_01903

331. mitochondrial carnitine acyltransferase (C24:0), EC 2.3.1.7
   O-tetracosanoylcarnitine [mitochondrion] + 0.211239 prot_M7WWV0 [cytoplasm] + 0.223383 prot_M7WYG5 [cytoplasm] + 0.21988 prot_M7XD32 [cytoplasm] + coenzyme A [mitochondrion] => tetracosanoyl-CoA [mitochondrion] + (R)-carnitine [mitochondrion]
   Genes: RHTO_01064 and RHTO_01341 and RHTO_00095

332. mitochondrial carnitine acyltransferase (C22:0), EC 2.3.1.7
   O-docosanoylcarnitine [mitochondrion] + 0.211239 prot_M7WWV0 [cytoplasm] + 0.223383 prot_M7WYG5 [cytoplasm] + 0.21988 prot_M7XD32 [cytoplasm] + coenzyme A [mitochondrion] => docosanoyl-CoA [mitochondrion] + (R)-carnitine [mitochondrion]
   Genes: RHTO_01064 and RHTO_01341 and RHTO_00095

333. mitochondrial carnitine acyltransferase (C20:0), EC 2.3.1.7
   O-icosanoylcarnitine [mitochondrion] + 0.211239 prot_M7WWV0 [cytoplasm] + 0.223383 prot_M7WYG5 [cytoplasm] + 0.21988 prot_M7XD32 [cytoplasm] + coenzyme A [mitochondrion] => icosanoyl-CoA [mitochondrion] + (R)-carnitine [mitochondrion]
   Genes: RHTO_01064 and RHTO_01341 and RHTO_00095

334. mitochondrial carnitine acyltransferase (C18:0), EC 2.3.1.7
   O-stearoylcarnitine [mitochondrion] + 0.211239 prot_M7WWV0 [cytoplasm] + 0.223383 prot_M7WYG5 [cytoplasm] + 0.21988 prot_M7XD32 [cytoplasm] + coenzyme A [mitochondrion] => stearoyl-CoA [mitochondrion] + (R)-carnitine [mitochondrion]
   Genes: RHTO_01064 and RHTO_01341 and RHTO_00095

335. mitochondrial carnitine acyltransferase (C16:0), EC 2.3.1.7
   O-palmitoylcarnitine [mitochondrion] + 0.211239 prot_M7WWV0 [cytoplasm] + 0.223383 prot_M7WYG5 [cytoplasm] + 0.21988 prot_M7XD32 [cytoplasm] + coenzyme A [mitochondrion] => palmitoyl-CoA [mitochondrion] + (R)-carnitine [mitochondrion]
   Genes: RHTO_01064 and RHTO_01341 and RHTO_00095